Inorganic Ion Transport and Metabolism in an organism or community that the file does not name
Subsystem of iGC535_HighFructose (cristalzucsd/Nitrosomonaseuropaea), a genome-scale metabolic model of an organism or community that the file does not name. It holds 39 reactions and 28 genes.
The model file names no subsystems; reactions are grouped by the subsystem or pathway that their identifiers have in BiGG, VMH, KEGG or MetaCyc, so a group may be only a fragment of its pathway.

1. O2 transport via diffusion (periplasm) (O2tpp)
   O2 [periplasm] <-> O2 [cytosol]
   Genes: none (spontaneous)

2. Copper (Cu +1) ABC transporter (periplasm) (CU1abcpp), EC 3.6.3.54
   ATP [cytosol] + Cu+ [cytosol] + H2O [cytosol] -> ADP [cytosol] + Cu+ [periplasm] + H+ [cytosol] + Phosphate [cytosol]
   Genes: ALW85_RS06320

3. Ferroxidase (FEROpp), EC 1.16.3.1
   4 Fe2+ + 4 H+ + O2 -> 4 Fe3+ + 2 H2O  (periplasm)
   Genes: ALW85_RS04515

4. Iron (III) transport via ABC system (periplasm to cytoplasm) (FE3abcpp), EC 3.6.3.30
   ATP [cytosol] + Fe3+ [periplasm] + H2O [cytosol] -> ADP [cytosol] + Fe3+ [cytosol] + H+ [cytosol] + Phosphate [cytosol]
   Genes: ALW85_RS05365 and ALW85_RS05370 and ALW85_RS03035

5. Molybdate transport via ABC system (periplasm) (MOBDabcpp), EC 3.6.3.29
   ATP [cytosol] + H2O [cytosol] + Molybdate [periplasm] -> ADP [cytosol] + H+ [cytosol] + Molybdate [cytosol] + Phosphate [cytosol]
   Genes: ALW85_RS03035 and ALW85_RS03045 and ALW85_RS03040 and ALW85_RS03065

6. Phosphate transport via ABC system (uptake, periplasm) (PIuabcpp), EC 3.6.3.27
   ATP [cytosol] + H2O [cytosol] + Phosphate [periplasm] -> ADP [cytosol] + H+ [cytosol] + 2 Phosphate [cytosol]
   Genes: ALW85_RS05215 and ALW85_RS05220 and ALW85_RS05210 and ALW85_RS02805

7. Selenatenate transport via ABC system (periplasm) (SELabcpp)
   ATP [cytosol] + H2O [cytosol] + Selenate [periplasm] -> ADP [cytosol] + H+ [cytosol] + Phosphate [cytosol] + Selenate [cytosol]
   Genes: ALW85_RS03040 and ALW85_RS03035 and ALW85_RS03065 and ALW85_RS03045

8. Selenite ABC transporter (periplasm) (SLNTabcpp)
   ATP [cytosol] + H2O [cytosol] + Selenite [periplasm] -> ADP [cytosol] + H+ [cytosol] + Phosphate [cytosol] + Selenite [cytosol]
   Genes: ALW85_RS03040 and ALW85_RS03035 and ALW85_RS03065 and ALW85_RS03045

9. Sulfate transport via ABC system (periplasm) (SULabcpp), EC 3.6.3.25
   ATP [cytosol] + H2O [cytosol] + Sulfate [periplasm] -> ADP [cytosol] + H+ [cytosol] + Phosphate [cytosol] + Sulfate [cytosol]
   Genes: ALW85_RS03035

10. Thiosulfate transport via ABC system (periplasm) (TSULabcpp), EC 3.6.3.25
   ATP [cytosol] + H2O [cytosol] + Thiosulfate [periplasm] -> ADP [cytosol] + H+ [cytosol] + Phosphate [cytosol] + Thiosulfate [cytosol]
   Genes: ALW85_RS03035

11. Cadmium (Cd+2) transport out via proton antiport (periplasm) (CD2t3pp)
   Cadmium [cytosol] + H+ [periplasm] -> Cadmium [periplasm] + H+ [cytosol]
   Genes: ALW85_RS04350

12. Ammonia reversible transport (periplasm) (NH4tpp)
   Ammonium [periplasm] <-> Ammonium [cytosol]
   Genes: ALW85_RS02365

13. NO transport (diffusion) (NOtpp)
   Nitric oxide [periplasm] <-> Nitric oxide [cytosol]

14. Nitrious oxide transport (diffusion) (N2Otpp)
   Nitrous oxide [periplasm] <-> Nitrous oxide [cytosol]

15. Iron (II) transport via ABC system (periplasm) (FE2abcpp)
   ATP [cytosol] + Fe2+ [periplasm] + H2O [cytosol] -> ADP [cytosol] + Fe2+ [cytosol] + H+ [cytosol] + Phosphate [cytosol]
   Genes: ALW85_RS09740

16. Magnesium (Mg+2) ABC transporter (ubtake, periplasm) (MG2uabcpp), EC 3.6.3.2
   ATP [cytosol] + H2O [cytosol] + Magnesium [periplasm] -> ADP [cytosol] + H+ [cytosol] + Magnesium [cytosol] + Phosphate [cytosol]
   Genes: ALW85_RS03245

17. Magnesium (Mg+2) transport in/out via proton antiport (periplasm) (MG2t3_2pp)
   2 H+ [cytosol] + Magnesium [periplasm] <-> 2 H+ [periplasm] + Magnesium [cytosol]

18. Cadmium (Cd+2) ABC transporter (periplasm) (CD2abcpp), EC 3.6.3.3, 3.6.3.46
   ATP [cytosol] + Cadmium [cytosol] + H2O [cytosol] -> ADP [cytosol] + Cadmium [periplasm] + H+ [cytosol] + Phosphate [cytosol]
   Genes: ALW85_RS06320

19. Sodium transport out via proton antiport (cytoplasm to periplasm) (NAt3pp)
   H+ [periplasm] + Sodium [cytosol] -> H+ [cytosol] + Sodium [periplasm]
   Genes: ALW85_RS03160

20. Sulfate transport in via proton symport (periplasm to cytoplasm) (SO4t2pp)
   H+ [periplasm] + Sulfate [periplasm] -> H+ [cytosol] + Sulfate [cytosol]

21. Calcium / sodium antiporter (1:1) (CAt6pp)
   Calcium [cytosol] + Sodium [periplasm] <-> Calcium [periplasm] + Sodium [cytosol]

22. Iron (+2) transport in via permease (no H+) (FE2tpp)
   Fe2+ [periplasm] -> Fe2+ [cytosol]

23. Magnesium (+2) transport in via diffusion (MG2tpp)
   Magnesium [periplasm] -> Magnesium [cytosol]
   Genes: ALW85_RS08525

24. Chloride transport out via proton antiport (2:1) (periplasm) (CLt3_2pp)
   2 Chloride [periplasm] + H+ [cytosol] -> 2 Chloride [cytosol] + H+ [periplasm]

25. Phosphate reversible transport via symport (periplasm) (PIt2rpp)
   H+ [periplasm] + Phosphate [periplasm] -> H+ [cytosol] + Phosphate [cytosol]
   Genes: ALW85_RS08520

26. Potassium transport in via proton symport (periplasm) (Kt2pp)
   H+ [periplasm] + Potassium [periplasm] -> H+ [cytosol] + Potassium [cytosol]
   Genes: ALW85_RS09560 and ALW85_RS09565

27. Potassium transport out via proton antiport (periplasm) (Kt3pp)
   H+ [periplasm] + Potassium [cytosol] -> H+ [cytosol] + Potassium [periplasm]
   Genes: ALW85_RS09900 and ALW85_RS09905 and ALW85_RS09910 and ALW85_RS09915 and ALW85_RS09920 and ALW85_RS09925

28. Potassium ABC transporter (periplasm) (Kabcpp), EC 3.6.3.10, 3.6.3.12
   ATP [cytosol] + H2O [cytosol] + Potassium [periplasm] -> ADP [cytosol] + H+ [cytosol] + Potassium [cytosol] + Phosphate [cytosol]
   Genes: ALW85_RS06320

29. Cobalt (Co+2) transport out via proton antiport (periplasm) (COBALT2t3pp)
   Co2+ [cytosol] + H+ [periplasm] -> Co2+ [periplasm] + H+ [cytosol]
   Genes: ALW85_RS04350

30. Cobalt transport in via permease (no H+) (COBALT2tpp)
   Co2+ [periplasm] -> Co2+ [cytosol]

31. Cobalt (Co+2) ABC transporter (periplasm) (COBALT2abcpp)
   ATP [cytosol] + Co2+ [cytosol] + H2O [cytosol] -> ADP [cytosol] + Co2+ [periplasm] + H+ [cytosol] + Phosphate [cytosol]
   Genes: ALW85_RS06320

32. Manganese (Mn+2) transport out via proton antiport (periplasm) (MN2t3pp)
   H+ [periplasm] + Manganese [cytosol] -> H+ [cytosol] + Manganese [periplasm]
   Genes: ALW85_RS04350

33. Manganese transport in via permease (no H+) (MN2tpp)
   Manganese [periplasm] -> Manganese [cytosol]

34. Zinc (Zn+2) transport out via proton antiport (periplasm) (ZN2t3pp)
   H+ [periplasm] + Zinc [cytosol] -> H+ [cytosol] + Zinc [periplasm]
   Genes: ALW85_RS04350

35. Zinc (Zn+2) transport via ABC system (periplasm) (ZNabcpp), EC 3.6.3.5
   ATP [cytosol] + H2O [cytosol] + Zinc [periplasm] -> ADP [cytosol] + H+ [cytosol] + Phosphate [cytosol] + Zinc [cytosol]
   Genes: ALW85_RS03840

36. Zinc (Zn+2) ABC transporter, efflux (periplasm) (ZN2abcpp), EC 3.6.3.5
   ATP [cytosol] + H2O [cytosol] + Zinc [cytosol] -> ADP [cytosol] + H+ [cytosol] + Phosphate [cytosol] + Zinc [periplasm]
   Genes: ALW85_RS06320

37. Zinc transport in via permease (no H+) (ZN2tpp)
   Zinc [periplasm] -> Zinc [cytosol]

38. Copper (Cu+2) ABC transporter (periplasm) (CU2abcpp), EC 3.6.3, 3.6.3.4
   ATP [cytosol] + Copper [cytosol] + H2O [cytosol] -> ADP [cytosol] + Copper [periplasm] + H+ [cytosol] + Phosphate [cytosol]
   Genes: ALW85_RS06320

39. Copper transport in via permease (no H+) (CU2tpp)
   Copper [periplasm] -> Copper [cytosol]

Genes: ALW85_RS06320, ALW85_RS04515, ALW85_RS09560, ALW85_RS09565, ALW85_RS03035, ALW85_RS03045, ALW85_RS03040, ALW85_RS03065, ALW85_RS05215, ALW85_RS05220, ALW85_RS05210, ALW85_RS02805, ALW85_RS04350, ALW85_RS02365, ALW85_RS09740, ALW85_RS03840, ALW85_RS03245, ALW85_RS09900, ALW85_RS09905, ALW85_RS09910, ALW85_RS09915, ALW85_RS09920, ALW85_RS09925, ALW85_RS03160, ALW85_RS08525, ALW85_RS05365, ALW85_RS05370, ALW85_RS08520